One subsystem of Achromobacter xylosoxidans GCA_025818255.1 (cristalzucsd/Achromobacter_xylosoxidans), a genome-scale metabolic model of Achromobacter xylosoxidans: 150 reactions and 29 genes.
The model file names no subsystems; reactions are grouped by the subsystem or pathway that their identifiers have in BiGG, VMH, KEGG or MetaCyc, so a group may be only a fragment of its pathway.

1. Lysophospholipase L2 (2-acylglycerophosphoethanolamine, n-C18:0), EC 3.1.1.5
   H2O + 2-Acyl-sn-glycero-3-phosphoethanolamine (n-C18:0) => H+ + Octadecanoate (n-C18:0) + Sn-Glycero-3-phosphoethanolamine  (cytoplasm)
   Genes: G_MCV6904590__46__1

2. 2-acyl-glycerophospho-glycerol acyltransferase (n-C18:0)
   Octadecanoate (n-C18:0) + 2-Acyl-sn-glycero-3-phosphoglycerol (n-C18:0) + ATP => Diphosphate + Phosphatidylglycerol (dioctadecanoyl, n-C18:0) + AMP  (cytoplasm)
   Genes: G_MCV6906482__46__1

3. 2-acyl-glycerophospho-ethanolamine acyltransferase (n-C18:0), EC 2.3.1.40
   Octadecanoate (n-C18:0) + ATP + 2-Acyl-sn-glycero-3-phosphoethanolamine (n-C18:0) => Diphosphate + Phosphatidylethanolamine (dioctadecanoyl, n-C18:0) + AMP  (cytoplasm)
   Genes: G_MCV6901579__46__1 or G_MCV6904908__46__1 or G_MCV6905879__46__1 or G_MCV6901690__46__1 or G_MCV6906216__46__1 or G_MCV6906482__46__1

4. Phosphatidylglycerol phosphate phosphatase (periplasm, n-C14:0)
   H2O + Phosphatidylglycerophosphate (ditetradecanoyl, n-C14:0) => Phosphatidylglycerol (ditetradecanoyl, n-C14:0) + Phosphate  (periplasm)
   Genes: G_MCV6901872__46__1

5. Cardiolipin synthase (periplasmic, n-C14:0)
   2 Phosphatidylglycerol (ditetradecanoyl, n-C14:0) <=> Cardiolipin (tetratetradecanoyl, n-C14:0) + Glycerol  (periplasm)
   Genes: G_MCV6905195__46__1 or G_MCV6905030__46__1 or G_MCV6901997__46__1

6. Cardiolipin synthase (periplasmic, n-C18:1)
   2 Phosphatidylglycerol (dioctadec-11-enoyl, n-C18:1) <=> Glycerol + Cardiolipin (tetraoctadec-11-enoyl, n-C18:1)  (periplasm)
   Genes: G_MCV6905195__46__1 or G_MCV6901997__46__1

7. Cardiolipin synthase (periplasmic, n-C14:1)
   2 Phosphatidylglycerol (ditetradec-7-enoyl, n-C14:1) <=> Cardiolipin (tetratetradec-7-enoyl, n-C14:1) + Glycerol  (periplasm)
   Genes: G_MCV6905195__46__1 or G_MCV6905030__46__1 or G_MCV6901997__46__1

8. Cardiolipin synthase (periplasmic, n-C16:1)
   2 Phosphatidylglycerol (dihexadec-9-enoyl, n-C16:1) <=> Glycerol + Cardiolipin (tetrahexadec-9-enoyl, n-C16:1)  (periplasm)

9. Cardiolipin hydrolase (periplasm, n-C16:1)
   H2O + Cardiolipin (tetrahexadec-9-enoyl, n-C16:1) => H+ + 1,2-dihexadec-9-enoyl-sn-glycerol 3-phosphate + Phosphatidylglycerol (dihexadec-9-enoyl, n-C16:1)  (periplasm)

10. Cardiolipin synthase (periplasmic, n-C18:0)
   2 Phosphatidylglycerol (dioctadecanoyl, n-C18:0) <=> Glycerol + Cardiolipin (tetraoctadecanoyl, n-C18:0)  (periplasm)
   Genes: G_MCV6905195__46__1

11. Cardiolipin synthase (periplasmic, n-C12:0)
   2 Phosphatidylglycerol (didodecanoyl, n-C12:0) <=> Cardiolipin (tetradodecanoyl, n-C12:0) + Glycerol  (periplasm)
   Genes: G_MCV6905195__46__1

12. Cardiolipin synthase (periplasmic, n-C16:0)
   2 Phosphatidylglycerol (dihexadecanoyl, n-C16:0) <=> Glycerol + Cardiolipin (tetrahexadecanoyl, n-C16:0)  (periplasm)
   Genes: G_MCV6905195__46__1

13. Phosphatidylglycerol phosphate phosphatase (periplasm, n-C14:1)
   H2O + Phosphatidylglycerophosphate (ditetradec-7-enoyl, n-C14:1) => Phosphatidylglycerol (ditetradec-7-enoyl, n-C14:1) + Phosphate  (periplasm)
   Genes: G_MCV6901872__46__1

14. Phospholipase A2 (phosphatidylglycerol, n-C14:1) (periplasm)
   H2O + Phosphatidylglycerol (ditetradec-7-enoyl, n-C14:1) => H+ + Tetradecenoate (n-C14:1) + 1-Acyl-sn-glycero-3-phosphoglycerol (n-C14:1)  (periplasm)
   Genes: G_MCV6903205__46__1

15. Lysophospholipase L1 (2-acylglycerophosphoglycerol, n-C14:1) (periplasm)
   H2O + 1-Acyl-sn-glycero-3-phosphoglycerol (n-C14:1) => H+ + Tetradecenoate (n-C14:1) + Glycerophosphoglycerol  (periplasm)
   Genes: G_MCV6902945__46__1

16. Phosphatidylglycerol phosphate phosphatase (periplasm, n-C16:0), EC 3.1.3.27
   H2O + Phosphatidylglycerophosphate (dihexadecanoyl, n-C16:0) => Phosphatidylglycerol (dihexadecanoyl, n-C16:0) + Phosphate  (periplasm)
   Genes: G_MCV6901872__46__1

17. Phosphatidylglycerol phosphate phosphatase (periplasm, n-C18:0), EC 3.1.3.27
   H2O + Phosphatidylglycerophosphate (dioctadecanoyl, n-C18:0) => Phosphatidylglycerol (dioctadecanoyl, n-C18:0) + Phosphate  (periplasm)
   Genes: G_MCV6901872__46__1

18. Lysophospholipase L2 (2-acylglycerophosphotidate, n-C14:1), EC 3.1.1.5
   2-tetradec-7-enoyl-sn-glycerol 3-phosphate + H2O => 2 H+ + Glycerol 3-phosphate + Tetradecenoate (n-C14:1)  (cytoplasm)
   Genes: G_MCV6904590__46__1

19. Phosphatidylglycerol synthase (n-C18:0), EC 2.7.8.5
   Glycerol 3-phosphate + CDP-1,2-dioctadecanoylglycerol => H+ + CMP + Phosphatidylglycerophosphate (dioctadecanoyl, n-C18:0)  (cytoplasm)
   Genes: G_MCV6906230__46__1

20. Phosphatidylglycerol phosphate phosphatase (n-C18:0), EC 3.1.3.27
   H2O + Phosphatidylglycerophosphate (dioctadecanoyl, n-C18:0) => Phosphate + Phosphatidylglycerol (dioctadecanoyl, n-C18:0)  (cytoplasm)
   Genes: G_MCV6901872__46__1

21. Glycerol-3-phosphate acyltransferase (C14:1), EC 2.3.1.15
   Glycerol 3-phosphate + Cis-tetradec-7-enoyl-[acyl-carrier protein] (n-C14:1) => 1-tetradec-7-enoyl-sn-glycerol 3-phosphate + Acyl carrier protein  (cytoplasm)
   Genes: G_MCV6902224__46__1

22. 1-tetradec-7-enoyl-sn-glycerol 3-phosphate O-acyltransferase (n-C14:1), EC 2.3.1.51
   Cis-tetradec-7-enoyl-[acyl-carrier protein] (n-C14:1) + 1-tetradec-7-enoyl-sn-glycerol 3-phosphate => 1,2-ditetradec-7-enoyl-sn-glycerol 3-phosphate + Acyl carrier protein  (cytoplasm)
   Genes: G_MCV6903478__46__1 or G_MCV6906129__46__1

23. CDP-diacylglycerol synthetase (n-C14:1), EC 2.7.7.41
   H+ + 1,2-ditetradec-7-enoyl-sn-glycerol 3-phosphate + CTP => CDP-1,2-ditetradec-7-enoylglycerol + Diphosphate  (cytoplasm)
   Genes: G_MCV6904245__46__1

24. Phosphatidylglycerol synthase (n-C14:1)
   Glycerol 3-phosphate + CDP-1,2-ditetradec-7-enoylglycerol => Phosphatidylglycerophosphate (ditetradec-7-enoyl, n-C14:1) + H+ + CMP  (cytoplasm)
   Genes: G_MCV6905032__46__1

25. Phosphatidylglycerol phosphate phosphatase (n-C14:1)
   Phosphatidylglycerophosphate (ditetradec-7-enoyl, n-C14:1) + H2O => Phosphate + Phosphatidylglycerol (ditetradec-7-enoyl, n-C14:1)  (cytoplasm)
   Genes: G_MCV6901872__46__1

26. Phosphatidylserine syntase (n-C14:1)
   L-Serine + CDP-1,2-ditetradec-7-enoylglycerol => H+ + CMP + Phosphatidylserine (ditetradec-7-enoyl, n-C14:1)  (cytoplasm)
   Genes: G_MCV6903449__46__1

27. Phosphatidylserine decarboxylase (n-C14:1)
   H+ + Phosphatidylserine (ditetradec-7-enoyl, n-C14:1) => Phosphatidylethanolamine (ditetradec-7-enoyl, n-C14:1) + CO2  (cytoplasm)
   Genes: G_MCV6902065__46__1

28. Glycerol-3-phosphate acyltransferase (C18:1), EC 2.3.1.15
   Glycerol 3-phosphate + Cis-octadec-11-enoyl-[acyl-carrier protein] (n-C18:1) => 1-octadec-11-enoyl-sn-glycerol 3-phosphate + Acyl carrier protein  (cytoplasm)
   Genes: G_MCV6902224__46__1

29. 1-octadec-7-enoyl-sn-glycerol 3-phosphate O-acyltransferase (n-C18:1), EC 2.3.1.51
   1-octadec-11-enoyl-sn-glycerol 3-phosphate + Cis-octadec-11-enoyl-[acyl-carrier protein] (n-C18:1) => 1,2-dioctadec-11-enoyl-sn-glycerol 3-phosphate + Acyl carrier protein  (cytoplasm)
   Genes: G_MCV6903478__46__1 or G_MCV6906129__46__1

30. CDP-diacylglycerol synthetase (n-C18:1), EC 2.7.7.41
   H+ + 1,2-dioctadec-11-enoyl-sn-glycerol 3-phosphate + CTP => Diphosphate + CDP-1,2-dioctadec-11-enoylglycerol  (cytoplasm)
   Genes: G_MCV6904245__46__1

31. Phosphatidylglycerol synthase (n-C18:1), EC 2.7.8.5
   Glycerol 3-phosphate + CDP-1,2-dioctadec-11-enoylglycerol => H+ + CMP + Phosphatidylglycerophosphate (dioctadec-11-enoyl, n-C18:1)  (cytoplasm)
   Genes: G_MCV6906230__46__1

32. Phosphatidylglycerol phosphate phosphatase (n-C18:1), EC 3.1.3.27
   H2O + Phosphatidylglycerophosphate (dioctadec-11-enoyl, n-C18:1) => Phosphate + Phosphatidylglycerol (dioctadec-11-enoyl, n-C18:1)  (cytoplasm)
   Genes: G_MCV6901872__46__1

33. Cyclopropane fatty acid synthase (Phosphatidylglycerol, n-C18:0), EC 2.1.1.79
   2 S-Adenosyl-L-methionine + Phosphatidylglycerol (dioctadec-11-enoyl, n-C18:1) => 2 H+ + 2 S-Adenosyl-L-homocysteine + Cyclopropane phosphatidylglycerol (dioctadec-11,12-cyclo-anoyl, n-C18:0 cyclo)  (cytoplasm)
   Genes: G_MCV6903532__46__1

34. Phosphatidylserine syntase (n-C18:1), EC 2.7.8.8
   L-Serine + CDP-1,2-dioctadec-11-enoylglycerol => H+ + Phosphatidylserine (dioctadec-11-enoyl, n-C18:1) + CMP  (cytoplasm)
   Genes: G_MCV6903449__46__1

35. Phosphatidylserine decarboxylase (n-C18:1), EC 4.1.1.65
   H+ + Phosphatidylserine (dioctadec-11-enoyl, n-C18:1) => Phosphatidylethanolamine (dioctadec-11-enoyl, n-C18:1) + CO2  (cytoplasm)
   Genes: G_MCV6902065__46__1

36. Cyclopropane fatty acid synthase (Phosphatidylethanolamine, n-C18:0), EC 2.1.1.79
   2 S-Adenosyl-L-methionine + Phosphatidylethanolamine (dioctadec-11-enoyl, n-C18:1) => 2 H+ + 2 S-Adenosyl-L-homocysteine + Cyclopropane phosphatidylethanolamine (dioctadec-11,12-cyclo-anoyl, n-C18:0 cyclo)  (cytoplasm)
   Genes: G_MCV6903532__46__1

37. Glycerol-3-phosphate acyltransferase (C16:0), EC 2.3.1.15
   Glycerol 3-phosphate + Palmitoyl-ACP (n-C16:0ACP) => 1-hexadecanoyl-sn-glycerol 3-phosphate + Acyl carrier protein  (cytoplasm)
   Genes: G_MCV6902224__46__1

38. 1-hexadecanoyl-sn-glycerol 3-phosphate O-acyltransferase (n-C16:0), EC 2.3.1.51
   1-hexadecanoyl-sn-glycerol 3-phosphate + Palmitoyl-ACP (n-C16:0ACP) => 1,2-dihexadecanoyl-sn-glycerol 3-phosphate + Acyl carrier protein  (cytoplasm)
   Genes: G_MCV6903478__46__1 or G_MCV6906129__46__1

39. CDP-diacylglycerol synthetase (n-C16:0), EC 2.7.7.41
   1,2-dihexadecanoyl-sn-glycerol 3-phosphate + H+ + CTP => Diphosphate + CDP-1,2-dihexadecanoylglycerol  (cytoplasm)
   Genes: G_MCV6904245__46__1

40. Phosphatidylglycerol synthase (n-C16:0), EC 2.7.8.5
   Glycerol 3-phosphate + CDP-1,2-dihexadecanoylglycerol => H+ + Phosphatidylglycerophosphate (dihexadecanoyl, n-C16:0) + CMP  (cytoplasm)
   Genes: G_MCV6906230__46__1

41. Phosphatidylglycerol phosphate phosphatase (n-C16:0), EC 3.1.3.27
   Phosphatidylglycerophosphate (dihexadecanoyl, n-C16:0) + H2O => Phosphate + Phosphatidylglycerol (dihexadecanoyl, n-C16:0)  (cytoplasm)
   Genes: G_MCV6901872__46__1

42. Phosphatidylserine syntase (n-C16:0), EC 2.7.8.8
   L-Serine + CDP-1,2-dihexadecanoylglycerol => H+ + Phosphatidylserine (dihexadecanoyl, n-C16:0) + CMP  (cytoplasm)
   Genes: G_MCV6903449__46__1

43. Phosphatidylserine decarboxylase (n-C16:0), EC 4.1.1.65
   H+ + Phosphatidylserine (dihexadecanoyl, n-C16:0) => Phosphatidylethanolamine (dihexadecanoyl, n-C16:0) + CO2  (cytoplasm)
   Genes: G_MCV6902065__46__1

44. Glycerol-3-phosphate acyltransferase (C16:1), EC 2.3.1.15
   Glycerol 3-phosphate + Cis-hexadec-9-enoyl-[acyl-carrier protein] (n-C16:1) => 1-hexadec-9-enoyl-sn-glycerol 3-phosphate + Acyl carrier protein  (cytoplasm)
   Genes: G_MCV6902224__46__1

45. 1-hexadec-7-enoyl-sn-glycerol 3-phosphate O-acyltransferase (n-C16:1), EC 2.3.1.51
   Cis-hexadec-9-enoyl-[acyl-carrier protein] (n-C16:1) + 1-hexadec-9-enoyl-sn-glycerol 3-phosphate => 1,2-dihexadec-9-enoyl-sn-glycerol 3-phosphate + Acyl carrier protein  (cytoplasm)
   Genes: G_MCV6903478__46__1 or G_MCV6906129__46__1

46. CDP-diacylglycerol synthetase (n-C16:1), EC 2.7.7.41
   H+ + CTP + 1,2-dihexadec-9-enoyl-sn-glycerol 3-phosphate => CDP-1,2-dihexadec-9-enoylglycerol + Diphosphate  (cytoplasm)
   Genes: G_MCV6904245__46__1

47. Phosphatidylserine syntase (n-C16:1), EC 2.7.8.8
   CDP-1,2-dihexadec-9-enoylglycerol + L-Serine => H+ + Phosphatidylserine (dihexadec-9-enoyl, n-C16:1) + CMP  (cytoplasm)
   Genes: G_MCV6903449__46__1

48. Phosphatidylserine decarboxylase (n-C16:1), EC 4.1.1.65
   H+ + Phosphatidylserine (dihexadec-9-enoyl, n-C16:1) => Phosphatidylethanolamine (dihexadec-9enoyl, n-C16:1) + CO2  (cytoplasm)
   Genes: G_MCV6902065__46__1

49. Cyclopropane fatty acid synthase (Phosphatidylethanolamine, n-C16:0), EC 2.1.1.79
   2 S-Adenosyl-L-methionine + Phosphatidylethanolamine (dihexadec-9enoyl, n-C16:1) => 2 H+ + Cyclopropane phosphatidylethanolamine (dihexadec-9,10-cyclo-anoyl, n-C16:0 cyclo) + 2 S-Adenosyl-L-homocysteine  (cytoplasm)
   Genes: G_MCV6903532__46__1

50. Phosphatidylglycerol synthase (n-C16:1), EC 2.7.8.5
   CDP-1,2-dihexadec-9-enoylglycerol + Glycerol 3-phosphate => H+ + Phosphatidylglycerophosphate (dihexadec-9-enoyl, n-C16:1) + CMP  (cytoplasm)
   Genes: G_MCV6906230__46__1

51. Phosphatidylglycerol phosphate phosphatase (n-C16:1), EC 3.1.3.27
   Phosphatidylglycerophosphate (dihexadec-9-enoyl, n-C16:1) + H2O => Phosphatidylglycerol (dihexadec-9-enoyl, n-C16:1) + Phosphate  (cytoplasm)
   Genes: G_MCV6901872__46__1

52. Cyclopropane fatty acid synthase (Phosphatidylglycerol, n-C16:0), EC 2.1.1.79
   Phosphatidylglycerol (dihexadec-9-enoyl, n-C16:1) + 2 S-Adenosyl-L-methionine => 2 H+ + 2 S-Adenosyl-L-homocysteine + Cyclopropane phosphatidylglycerol (dihexadec-9,10-cyclo-anoyl, n-C16:0 cyclo)  (cytoplasm)
   Genes: G_MCV6903532__46__1

53. Phosphatidylglycerol synthase (n-C14:0)
   Glycerol 3-phosphate + CDP-1,2-ditetradecanoylglycerol => H+ + Phosphatidylglycerophosphate (ditetradecanoyl, n-C14:0) + CMP  (cytoplasm)
   Genes: G_MCV6906230__46__1

54. Phosphatidylglycerol phosphate phosphatase (n-C14:0)
   Phosphatidylglycerophosphate (ditetradecanoyl, n-C14:0) + H2O => Phosphate + Phosphatidylglycerol (ditetradecanoyl, n-C14:0)  (cytoplasm)
   Genes: G_MCV6901872__46__1

55. Glycerol-3-phosphate acyltransferase (C12:0), EC 2.3.1.15
   Glycerol 3-phosphate + Dodecanoyl-ACP (n-C12:0ACP) => 1-dodecanoyl-sn-glycerol 3-phosphate + Acyl carrier protein  (cytoplasm)
   Genes: G_MCV6902224__46__1

56. 1-tetradecanoyl-sn-glycerol 3-phosphate O-acyltransferase (n-C12:0), EC 2.3.1.51
   Dodecanoyl-ACP (n-C12:0ACP) + 1-dodecanoyl-sn-glycerol 3-phosphate => 1,2-didodecanoyl-sn-glycerol 3-phosphate + Acyl carrier protein  (cytoplasm)
   Genes: G_MCV6903478__46__1 or G_MCV6906129__46__1

57. CDP-diacylglycerol synthetase (n-C12:0), EC 2.7.7.41
   H+ + CTP + 1,2-didodecanoyl-sn-glycerol 3-phosphate => CDP-1,2-didodecanoylglycerol + Diphosphate  (cytoplasm)
   Genes: G_MCV6904245__46__1

58. Phosphatidylglycerol synthase (n-C12:0), EC 2.7.8.5
   CDP-1,2-didodecanoylglycerol + Glycerol 3-phosphate => H+ + CMP + Phosphatidylglycerophosphate (didodecanoyl, n-C12:0)  (cytoplasm)
   Genes: G_MCV6906230__46__1

59. Phosphatidylglycerol phosphate phosphatase (n-C14:0), EC 3.1.3.27
   H2O + Phosphatidylglycerophosphate (didodecanoyl, n-C12:0) => Phosphate + Phosphatidylglycerol (didodecanoyl, n-C12:0)  (cytoplasm)
   Genes: G_MCV6901872__46__1

60. Phosphatidylserine syntase (n-C12:0), EC 2.7.8.8
   CDP-1,2-didodecanoylglycerol + L-Serine => H+ + Phosphatidylserine (didodecanoyl, n-C12:0) + CMP  (cytoplasm)
   Genes: G_MCV6903449__46__1

61. Phosphatidylserine decarboxylase (n-C12:0), EC 4.1.1.65
   H+ + Phosphatidylserine (didodecanoyl, n-C12:0) => Phosphatidylethanolamine (didodecanoyl, n-C12:0) + CO2  (cytoplasm)
   Genes: G_MCV6902065__46__1

62. Acyl-phosphate:glycerol-3-phosphate acyltransferase (C12:0)
   Glycerol 3-phosphate + Dodecanoly-phosphate (n-C12:0) => H+ + Phosphate + 1-dodecanoyl-sn-glycerol 3-phosphate  (cytoplasm)
   Genes: G_MCV6904399__46__1

63. Acyl-phosphate:glycerol-3-phosphate acyltransferase (C18:0)
   Glycerol 3-phosphate + Octadecanoyl-phosphate (n-C18:0) => H+ + Phosphate + 1-octadecanoyl-sn-glycerol 3-phosphate  (cytoplasm)
   Genes: G_MCV6904399__46__1

64. 1-octadecanoyl-sn-glycerol 3-phosphate O-acyltransferase (n-C18:0), EC 2.3.1.51
   Octadecanoyl-ACP (n-C18:0ACP) + 1-octadecanoyl-sn-glycerol 3-phosphate => 1,2-dioctadecanoyl-sn-glycerol 3-phosphate + Acyl carrier protein  (cytoplasm)
   Genes: G_MCV6903478__46__1 or G_MCV6906129__46__1

65. CDP-diacylglycerol synthetase (n-C18:0), EC 2.7.7.41
   H+ + CTP + 1,2-dioctadecanoyl-sn-glycerol 3-phosphate => CDP-1,2-dioctadecanoylglycerol + Diphosphate  (cytoplasm)
   Genes: G_MCV6904245__46__1

66. Phosphatidylserine syntase (n-C18:0), EC 2.7.8.8
   L-Serine + CDP-1,2-dioctadecanoylglycerol => H+ + Phosphatidylserine (dioctadecanoyl, n-C18:0) + CMP  (cytoplasm)
   Genes: G_MCV6903449__46__1

67. Phosphatidylserine decarboxylase (n-C18:0), EC 4.1.1.65
   H+ + Phosphatidylserine (dioctadecanoyl, n-C18:0) => Phosphatidylethanolamine (dioctadecanoyl, n-C18:0) + CO2  (cytoplasm)
   Genes: G_MCV6902065__46__1

68. Acyl-phosphate:glycerol-3-phosphate acyltransferase (C16:1)
   Glycerol 3-phosphate + Hexadecanoyl-phosphate (n-C16:1) => H+ + Phosphate + 1-hexadec-9-enoyl-sn-glycerol 3-phosphate  (cytoplasm)
   Genes: G_MCV6904399__46__1

69. Acyl-phosphate:glycerol-3-phosphate acyltransferase (C16:0)
   Glycerol 3-phosphate + Hexadecanoyl-phosphate (n-C16:0) => H+ + 1-hexadecanoyl-sn-glycerol 3-phosphate + Phosphate  (cytoplasm)
   Genes: G_MCV6904399__46__1

70. Acyl-phosphate:glycerol-3-phosphate acyltransferase (C18:1)
   Glycerol 3-phosphate + Octadecanoyl-phosphate (n-C18:1) => 1-octadec-11-enoyl-sn-glycerol 3-phosphate + H+ + Phosphate  (cytoplasm)
   Genes: G_MCV6904399__46__1

71. Acyl-phosphate:glycerol-3-phosphate acyltransferase (C14:1)
   Glycerol 3-phosphate + Tetradecanoyl-phosphate (n-C14:1) => H+ + Phosphate + 1-tetradec-7-enoyl-sn-glycerol 3-phosphate  (cytoplasm)
   Genes: G_MCV6904399__46__1

72. Acyl-phosphate:glycerol-3-phosphate acyltransferase (C14:0)
   Glycerol 3-phosphate + Tetradecanoyl-phosphate (n-C14:0) => H+ + Phosphate + 1-tetradecanoyl-sn-glycerol 3-phosphate  (cytoplasm)
   Genes: G_MCV6904399__46__1

73. 1-tetradecanoyl-sn-glycerol 3-phosphate O-acyltransferase (n-C14:0), EC 2.3.1.51
   1-tetradecanoyl-sn-glycerol 3-phosphate + Myristoyl-ACP (n-C14:0ACP) => 1,2-ditetradecanoyl-sn-glycerol 3-phosphate + Acyl carrier protein  (cytoplasm)
   Genes: G_MCV6903478__46__1 or G_MCV6906129__46__1

74. CDP-diacylglycerol synthetase (n-C14:0), EC 2.7.7.41
   H+ + CTP + 1,2-ditetradecanoyl-sn-glycerol 3-phosphate => CDP-1,2-ditetradecanoylglycerol + Diphosphate  (cytoplasm)
   Genes: G_MCV6904245__46__1

75. Glycerol-3-phosphate acyltransferase (C18:0), EC 2.3.1.15
   Glycerol 3-phosphate + Octadecanoyl-ACP (n-C18:0ACP) => 1-octadecanoyl-sn-glycerol 3-phosphate + Acyl carrier protein  (cytoplasm)
   Genes: G_MCV6904399__46__1

76. Glycerol-3-phosphate acyltransferase (C14:0), EC 2.3.1.15
   Glycerol 3-phosphate + Myristoyl-ACP (n-C14:0ACP) => 1-tetradecanoyl-sn-glycerol 3-phosphate + Acyl carrier protein  (cytoplasm)
   Genes: G_MCV6902220__46__1

77. 2-acyl-glycerophospho-ethanolamine acyltransferase (n-C14:1)
   ATP + Tetradecenoate (n-C14:1) + 2-Acyl-sn-glycero-3-phosphoethanolamine (n-C14:1) => Phosphatidylethanolamine (ditetradec-7-enoyl, n-C14:1) + Diphosphate + AMP  (cytoplasm)
   Genes: G_MCV6906482__46__1

78. 2-acyl-glycerophospho-glycerol acyltransferase (n-C14:1)
   ATP + 2-Acyl-sn-glycero-3-phosphoglycerol (n-C14:1) + Tetradecenoate (n-C14:1) => Diphosphate + Phosphatidylglycerol (ditetradec-7-enoyl, n-C14:1) + AMP  (cytoplasm)
   Genes: G_MCV6901579__46__1 or G_MCV6904908__46__1 or G_MCV6905879__46__1 or G_MCV6901690__46__1 or G_MCV6906216__46__1 or G_MCV6906482__46__1

79. Lysophospholipase L1 (2-acylglycerophosphotidate, n-C14:1) (periplasm), EC 3.1.1.5
   H2O + 1-tetradec-7-enoyl-sn-glycerol 3-phosphate => H+ + Tetradecenoate (n-C14:1) + Glycerol 3-phosphate  (periplasm)
   Genes: G_MCV6904590__46__1

80. Lysophospholipase L1 (2-acylglycerophosphotidate, n-C18:0) (periplasm), EC 3.1.1.5
   1-octadecanoyl-sn-glycerol 3-phosphate + H2O => H+ + Octadecanoate (n-C18:0) + Glycerol 3-phosphate  (periplasm)
   Genes: G_MCV6904590__46__1

81. Phosphatidylglycerol phosphate phosphatase (periplasm, n-C14:0), EC 3.1.3.27
   H2O + Phosphatidylglycerophosphate (didodecanoyl, n-C12:0) => Phosphatidylglycerol (didodecanoyl, n-C12:0) + Phosphate  (periplasm)
   Genes: G_MCV6901872__46__1

82. Phosphatidylglycerol phosphate phosphatase (periplasm, n-C18:1), EC 3.1.3.27
   H2O + Phosphatidylglycerophosphate (dioctadec-11-enoyl, n-C18:1) => Phosphatidylglycerol (dioctadec-11-enoyl, n-C18:1) + Phosphate  (periplasm)
   Genes: G_MCV6901872__46__1

83. Lysophospholipase L2 (2-acylglycerophosphoethanolamine, n-C16:0), EC 3.1.1.5
   2-Acyl-sn-glycero-3-phosphoethanolamine (n-C16:0) + H2O => H+ + Sn-Glycero-3-phosphoethanolamine + Hexadecanoate (n-C16:0)  (cytoplasm)
   Genes: G_MCV6904590__46__1

84. 2-acyl-glycerophospho-ethanolamine acyltransferase (n-C16:0), EC 2.3.1.40
   ATP + 2-Acyl-sn-glycero-3-phosphoethanolamine (n-C16:0) + Hexadecanoate (n-C16:0) => Diphosphate + Phosphatidylethanolamine (dihexadecanoyl, n-C16:0) + AMP  (cytoplasm)
   Genes: G_MCV6901579__46__1 or G_MCV6904908__46__1 or G_MCV6905879__46__1 or G_MCV6901690__46__1 or G_MCV6906216__46__1 or G_MCV6906482__46__1

85. 2-acyl-glycerophospho-glycerol acyltransferase (n-C16:0)
   ATP + 2-Acyl-sn-glycero-3-phosphoglycerol (n-C16:0) + Hexadecanoate (n-C16:0) => Diphosphate + Phosphatidylglycerol (dihexadecanoyl, n-C16:0) + AMP  (cytoplasm)
   Genes: G_MCV6906482__46__1

86. Phosphatidylglycerol phosphate phosphatase (periplasm, n-C16:1), EC 3.1.3.27
   H2O + Phosphatidylglycerophosphate (dihexadec-9-enoyl, n-C16:1) => Phosphatidylglycerol (dihexadec-9-enoyl, n-C16:1) + Phosphate  (periplasm)
   Genes: G_MCV6901872__46__1

87. Lysophospholipase L1 (2-acylglycerophosphotidate, n-C12:0) (periplasm), EC 3.1.1.5
   1-dodecanoyl-sn-glycerol 3-phosphate + H2O => H+ + Dodecanoate (n-C12:0) + Glycerol 3-phosphate  (periplasm)
   Genes: G_MCV6904590__46__1

88. Lysophospholipase L1 (2-acylglycerophosphotidate, n-C14:0) (periplasm), EC 3.1.1.5
   H2O + 1-tetradecanoyl-sn-glycerol 3-phosphate => H+ + Tetradecanoate (n-C14:0) + Glycerol 3-phosphate  (periplasm)
   Genes: G_MCV6904590__46__1

89. Lysophospholipase L2 (2-acylglycerophosphotidate, n-C12:0), EC 3.1.1.5
   2-dodecanoyl-sn-glycerol 3-phosphate + H2O => 2 H+ + Glycerol 3-phosphate + Dodecanoate (n-C12:0)  (cytoplasm)
   Genes: G_MCV6904590__46__1

90. 2-acyl-glycerophospho-ethanolamine acyltransferase (n-C12:0)
   2-Acyl-sn-glycero-3-phosphoethanolamine (n-C12:0) + ATP + Dodecanoate (n-C12:0) => Phosphatidylethanolamine (didodecanoyl, n-C12:0) + Diphosphate + AMP  (cytoplasm)
   Genes: G_MCV6901579__46__1 or G_MCV6904908__46__1 or G_MCV6905879__46__1 or G_MCV6901690__46__1 or G_MCV6906216__46__1 or G_MCV6906482__46__1

91. 2-acyl-glycerophospho-glycerol acyltransferase (n-C12:0)
   2-Acyl-sn-glycero-3-phosphoglycerol (n-C12:0) + ATP + Dodecanoate (n-C12:0) => Phosphatidylglycerol (didodecanoyl, n-C12:0) + Diphosphate + AMP  (cytoplasm)
   Genes: G_MCV6901579__46__1 or G_MCV6904908__46__1 or G_MCV6905879__46__1 or G_MCV6901690__46__1 or G_MCV6906216__46__1 or G_MCV6906482__46__1

92. Lysophospholipase L1 (2-acylglycerophosphotidate, n-C16:1) (periplasm)
   H2O + 1-hexadec-9-enoyl-sn-glycerol 3-phosphate => H+ + Glycerol 3-phosphate + Hexadecenoate (n-C16:1)  (periplasm)
   Genes: G_MCV6904590__46__1

93. Lysophospholipase L1 (2-acylglycerophosphotidate, n-C16:0) (periplasm), EC 3.1.1.5
   H2O + 1-hexadecanoyl-sn-glycerol 3-phosphate => Hexadecanoate (n-C16:0) + H+ + Glycerol 3-phosphate  (periplasm)
   Genes: G_MCV6904590__46__1

94. Lysophospholipase L2 (2-acylglycerophosphotidate, n-C14:0), EC 3.1.1.5
   2-tetradecanoyl-sn-glycerol 3-phosphate + H2O => 2 H+ + Glycerol 3-phosphate + Tetradecanoate (n-C14:0)  (cytoplasm)
   Genes: G_MCV6904590__46__1

95. 2-acyl-glycerophospho-ethanolamine acyltransferase (n-C14:0)
   2-Acyl-sn-glycero-3-phosphoethanolamine (n-C14:0) + ATP + Tetradecanoate (n-C14:0) => Diphosphate + Phosphatidylethanolamine (ditetradecanoyl, n-C14:0) + AMP  (cytoplasm)
   Genes: G_MCV6901579__46__1 or G_MCV6904908__46__1 or G_MCV6905879__46__1 or G_MCV6901690__46__1 or G_MCV6906216__46__1 or G_MCV6906482__46__1

96. 2-acyl-glycerophospho-glycerol acyltransferase (n-C14:0)
   ATP + Tetradecanoate (n-C14:0) + 2-Acyl-sn-glycero-3-phosphoglycerol (n-C14:0) => Diphosphate + AMP + Phosphatidylglycerol (ditetradecanoyl, n-C14:0)  (cytoplasm)
   Genes: G_MCV6901579__46__1 or G_MCV6904908__46__1 or G_MCV6905879__46__1 or G_MCV6901690__46__1 or G_MCV6906216__46__1 or G_MCV6906482__46__1

97. Lysophospholipase L2 (2-acylglycerophosphotidate, n-C16:0), EC 3.1.1.5
   2-hexadecanoyl-sn-glycerol 3-phosphate + H2O => 2 H+ + Glycerol 3-phosphate + Hexadecanoate (n-C16:0)  (cytoplasm)
   Genes: G_MCV6904590__46__1

98. Lysophospholipase L2 (2-acylglycerophosphotidate, n-C16:1)
   H2O + 2-hexadec-9-enoyl-sn-glycerol 3-phosphate => 2 H+ + Hexadecenoate (n-C16:1) + Glycerol 3-phosphate  (cytoplasm)
   Genes: G_MCV6904590__46__1

99. 2-acyl-glycerophospho-ethanolamine acyltransferase (n-C16:1)
   Hexadecenoate (n-C16:1) + ATP + 2-Acyl-sn-glycero-3-phosphoethanolamine (n-C16:1) => Diphosphate + Phosphatidylethanolamine (dihexadec-9enoyl, n-C16:1) + AMP  (cytoplasm)
   Genes: G_MCV6906482__46__1

100. 2-acyl-glycerophospho-glycerol acyltransferase (n-C16:1)
   Hexadecenoate (n-C16:1) + ATP + 2-Acyl-sn-glycero-3-phosphoglycerol (n-C16:1) => Phosphatidylglycerol (dihexadec-9-enoyl, n-C16:1) + Diphosphate + AMP  (cytoplasm)
   Genes: G_MCV6901579__46__1 or G_MCV6904908__46__1 or G_MCV6905879__46__1 or G_MCV6901690__46__1 or G_MCV6906216__46__1 or G_MCV6906482__46__1

101. Lysophospholipase L2 (2-acylglycerophosphotidate, n-C18:0), EC 3.1.1.5
   2-octadecanoyl-sn-glycerol 3-phosphate + H2O => 2 H+ + Glycerol 3-phosphate + Octadecanoate (n-C18:0)  (cytoplasm)
   Genes: G_MCV6904590__46__1

102. Diacylglycerol kinase (n-C12:0)
   ATP + 1,2-Diacyl-sn-glycerol (didodecanoyl, n-C12:0) => H+ + ADP + 1,2-didodecanoyl-sn-glycerol 3-phosphate  (cytoplasm)
   Genes: G_MCV6901852__46__1

103. Phospholipase A1 (phosphatidate, n-C18:0) (periplasm), EC 3.1.1.32
   H2O + 1,2-dioctadecanoyl-sn-glycerol 3-phosphate => Octadecanoate (n-C18:0) + 2-octadecanoyl-sn-glycerol 3-phosphate  (periplasm)
   Genes: G_MCV6903205__46__1

104. Phospholipase A1 (phosphatidate, n-C16:0) (periplasm), EC 3.1.1.32
   H2O + 1,2-dihexadecanoyl-sn-glycerol 3-phosphate => Hexadecanoate (n-C16:0) + 2-hexadecanoyl-sn-glycerol 3-phosphate  (periplasm)
   Genes: G_MCV6903205__46__1

105. Phospholipase A1 (phosphatidate, n-C14:1) (periplasm), EC 3.1.1.32
   H2O + 1,2-ditetradec-7-enoyl-sn-glycerol 3-phosphate => 2-tetradec-7-enoyl-sn-glycerol 3-phosphate + Tetradecenoate (n-C14:1)  (periplasm)
   Genes: G_MCV6903205__46__1

106. Phospholipase A1 (phosphatidate, n-C14:0) (periplasm), EC 3.1.1.32
   H2O + 1,2-ditetradecanoyl-sn-glycerol 3-phosphate => 2-tetradecanoyl-sn-glycerol 3-phosphate + Tetradecanoate (n-C14:0)  (periplasm)
   Genes: G_MCV6903205__46__1

107. Phospholipase A1 (phosphatidate, n-C12:0) (periplasm), EC 3.1.1.32
   H2O + 1,2-didodecanoyl-sn-glycerol 3-phosphate => Dodecanoate (n-C12:0) + 2-dodecanoyl-sn-glycerol 3-phosphate  (periplasm)
   Genes: G_MCV6903205__46__1

108. Phospholipase A2 (phosphatidylethanolamine, n-C12:0) (periplasm)
   H2O + Phosphatidylethanolamine (didodecanoyl, n-C12:0) => H+ + 1-Acyl-sn-glycero-3-phosphoethanolamine (n-C12:0) + Dodecanoate (n-C12:0)  (periplasm)
   Genes: G_MCV6903205__46__1

109. Lysophospholipase L1 (2-acylglycerophosphoethanolamine, n-C12:0) (periplasm)
   H2O + 1-Acyl-sn-glycero-3-phosphoethanolamine (n-C12:0) => H+ + Sn-Glycero-3-phosphoethanolamine + Dodecanoate (n-C12:0)  (periplasm)
   Genes: G_MCV6902945__46__1

110. Phospholipase A1 (phosphatidylethanolamine, n-C18:0) (periplasm), EC 3.1.1.32
   H2O + Phosphatidylethanolamine (dioctadecanoyl, n-C18:0) => H+ + Octadecanoate (n-C18:0) + 2-Acyl-sn-glycero-3-phosphoethanolamine (n-C18:0)  (periplasm)
   Genes: G_MCV6903205__46__1

111. Phospholipase A1 (phosphatidylethanolamine, n-C16:0) (periplasm), EC 3.1.1.32
   H2O + Phosphatidylethanolamine (dihexadecanoyl, n-C16:0) => Hexadecanoate (n-C16:0) + H+ + 2-Acyl-sn-glycero-3-phosphoethanolamine (n-C16:0)  (periplasm)
   Genes: G_MCV6903205__46__1

112. Phospholipase A1 (phosphatidylethanolamine, n-C14:0) (periplasm)
   Phosphatidylethanolamine (ditetradecanoyl, n-C14:0) + H2O => 2-Acyl-sn-glycero-3-phosphoethanolamine (n-C14:0) + H+ + Tetradecanoate (n-C14:0)  (periplasm)
   Genes: G_MCV6903205__46__1

113. Apolipoprotein N-acyltransferase (phosphatidylethanolamine, periplasm)
   Applipoprotein + Phosphatidylethanolamine (dihexadecanoyl, n-C16:0) => Lipoprotein + 2-Acyl-sn-glycero-3-phosphoethanolamine (n-C16:0)  (periplasm)
   Genes: G_MCV6904116__46__1

114. Lysophospholipase L1 (2-acylglycerophosphoglycerol, n-C18:0) (periplasm)
   H2O + 1-Acyl-sn-glycero-3-phosphoglycerol (n-C18:0) => H+ + Octadecanoate (n-C18:0) + Glycerophosphoglycerol  (periplasm)
   Genes: G_MCV6902945__46__1

115. Lysophospholipase L1 (2-acylglycerophosphoglycerol, n-C18:1) (periplasm)
   H2O + 1-Acyl-sn-glycero-3-phosphoglycerol (n-C18:1) => Octadecenoate (n-C18:1) + H+ + Glycerophosphoglycerol  (periplasm)
   Genes: G_MCV6902945__46__1

116. Lysophospholipase L1 (2-acylglycerophosphoethanolamine, n-C14:1) (periplasm)
   H2O + 1-Acyl-sn-glycero-3-phosphoethanolamine (n-C14:1) => H+ + Sn-Glycero-3-phosphoethanolamine + Tetradecenoate (n-C14:1)  (periplasm)
   Genes: G_MCV6902945__46__1

117. Lysophospholipase L1 (2-acylglycerophosphoethanolamine, n-C16:0) (periplasm)
   H2O + 1-Acyl-sn-glycero-3-phosphoethanolamine (n-C16:0) => Hexadecanoate (n-C16:0) + H+ + Sn-Glycero-3-phosphoethanolamine  (periplasm)
   Genes: G_MCV6902945__46__1

118. Lysophospholipase L1 (2-acylglycerophosphoethanolamine, n-C18:0) (periplasm)
   H2O + 1-Acyl-sn-glycero-3-phosphoethanolamine (n-C18:0) => H+ + Sn-Glycero-3-phosphoethanolamine + Octadecanoate (n-C18:0)  (periplasm)
   Genes: G_MCV6902945__46__1

119. Lysophospholipase L1 (2-acylglycerophosphoethanolamine, n-C18:1) (periplasm)
   H2O + 1-Acyl-sn-glycero-3-phosphoethanolamine (n-C18:1) => Octadecenoate (n-C18:1) + H+ + Sn-Glycero-3-phosphoethanolamine  (periplasm)
   Genes: G_MCV6902945__46__1

120. Lysophospholipase L1 (2-acylglycerophosphoglycerol, n-C16:0) (periplasm)
   H2O + 1-Acyl-sn-glycero-3-phosphoglycerol (n-C16:0) => Hexadecanoate (n-C16:0) + H+ + Glycerophosphoglycerol  (periplasm)
   Genes: G_MCV6902945__46__1

121. Lysophospholipase L1 (2-acylglycerophosphoglycerol, n-C16:1) (periplasm)
   H2O + 1-Acyl-sn-glycero-3-phosphoglycerol (n-C16:1) => H+ + Glycerophosphoglycerol + Hexadecenoate (n-C16:1)  (periplasm)
   Genes: G_MCV6902945__46__1

122. Lysophospholipase L1 (2-acylglycerophosphoglycerol, n-C12:0) (periplasm)
   H2O + 1-Acyl-sn-glycero-3-phosphoglycerol (n-C12:0) => H+ + Glycerophosphoglycerol + Dodecanoate (n-C12:0)  (periplasm)
   Genes: G_MCV6902945__46__1

123. Lysophospholipase L1 (2-acylglycerophosphoethanolamine, n-C14:0) (periplasm)
   H2O + 1-Acyl-sn-glycero-3-phosphoethanolamine (n-C14:0) => H+ + Sn-Glycero-3-phosphoethanolamine + Tetradecanoate (n-C14:0)  (periplasm)
   Genes: G_MCV6902945__46__1

124. Lysophospholipase L1 (2-acylglycerophosphoethanolamine, n-C16:1) (periplasm)
   H2O + 1-Acyl-sn-glycero-3-phosphoethanolamine (n-C16:1) => H+ + Sn-Glycero-3-phosphoethanolamine + Hexadecenoate (n-C16:1)  (periplasm)
   Genes: G_MCV6902945__46__1

125. Lysophospholipase L1 (2-acylglycerophosphoglycerol, n-C14:0) (periplasm)
   H2O + 1-Acyl-sn-glycero-3-phosphoglycerol (n-C14:0) => H+ + Tetradecanoate (n-C14:0) + Glycerophosphoglycerol  (periplasm)
   Genes: G_MCV6902945__46__1

126. Lysophospholipase L1 (2-acylglycerophosphotidate, n-C18:1) (periplasm)
   H2O + 1-octadec-11-enoyl-sn-glycerol 3-phosphate => Octadecenoate (n-C18:1) + H+ + Glycerol 3-phosphate  (periplasm)
   Genes: G_MCV6902945__46__1

127. Phosphatidylserine decarboxylase (n-C14:0)
   H+ + Phosphatidylserine (ditetradecanoyl, n-C14:0) => Phosphatidylethanolamine (ditetradecanoyl, n-C14:0) + CO2  (cytoplasm)
   Genes: G_MCV6902065__46__1

128. Acyl-(acyl carrier protein):phosphate acyltransferase (C14:0)
   H+ + Phosphate + Myristoyl-ACP (n-C14:0ACP) => Tetradecanoyl-phosphate (n-C14:0) + Acyl carrier protein  (cytoplasm)
   Genes: G_MCV6902224__46__1 and G_MCV6902220__46__1

129. Acylphosphatase (C14:0)
   Tetradecanoyl-phosphate (n-C14:0) + H2O => 2 H+ + Phosphate + Tetradecanoate (n-C14:0)  (cytoplasm)
   Genes: G_MCV6901654__46__1

130. Acyl-(acyl carrier protein):phosphate acyltransferase (C14:1)
   H+ + Cis-tetradec-7-enoyl-[acyl-carrier protein] (n-C14:1) + Phosphate => Tetradecanoyl-phosphate (n-C14:1) + Acyl carrier protein  (cytoplasm)
   Genes: G_MCV6902224__46__1 and G_MCV6902220__46__1

131. Acylphosphatase (C14:1)
   Tetradecanoyl-phosphate (n-C14:1) + H2O => 2 H+ + Phosphate + Tetradecenoate (n-C14:1)  (cytoplasm)
   Genes: G_MCV6901654__46__1

132. Acyl-(acyl carrier protein):phosphate acyltransferase (C16:1)
   H+ + Cis-hexadec-9-enoyl-[acyl-carrier protein] (n-C16:1) + Phosphate => Hexadecanoyl-phosphate (n-C16:1) + Acyl carrier protein  (cytoplasm)
   Genes: G_MCV6902220__46__1

133. Acylphosphatase (C16:1)
   Hexadecanoyl-phosphate (n-C16:1) + H2O => 2 H+ + Hexadecenoate (n-C16:1) + Phosphate  (cytoplasm)
   Genes: G_MCV6901654__46__1

134. Acyl-(acyl carrier protein):phosphate acyltransferase (C18:0)
   H+ + Phosphate + Octadecanoyl-ACP (n-C18:0ACP) => Octadecanoyl-phosphate (n-C18:0) + Acyl carrier protein  (cytoplasm)
   Genes: G_MCV6902220__46__1

135. Acylphosphatase (C18:0)
   H2O + Octadecanoyl-phosphate (n-C18:0) => 2 H+ + Octadecanoate (n-C18:0) + Phosphate  (cytoplasm)
   Genes: G_MCV6901654__46__1

136. Acyl-(acyl carrier protein):phosphate acyltransferase (C12:0)
   H+ + Phosphate + Dodecanoyl-ACP (n-C12:0ACP) => Dodecanoly-phosphate (n-C12:0) + Acyl carrier protein  (cytoplasm)
   Genes: G_MCV6902220__46__1 and G_MCV6902224__46__1

137. Acylphosphatase (C12:0)
   Dodecanoly-phosphate (n-C12:0) + H2O => 2 H+ + Phosphate + Dodecanoate (n-C12:0)  (cytoplasm)
   Genes: G_MCV6901654__46__1

138. Acyl-(acyl carrier protein):phosphate acyltransferase (C16:0)
   H+ + Phosphate + Palmitoyl-ACP (n-C16:0ACP) => Hexadecanoyl-phosphate (n-C16:0) + Acyl carrier protein  (cytoplasm)
   Genes: G_MCV6902224__46__1 and G_MCV6902220__46__1

139. Acylphosphatase (C16:0)
   Hexadecanoyl-phosphate (n-C16:0) + H2O => 2 H+ + Phosphate + Hexadecanoate (n-C16:0)  (cytoplasm)
   Genes: G_MCV6901654__46__1

140. Acyl-(acyl carrier protein):phosphate acyltransferase (C18:1)
   H+ + Phosphate + Cis-octadec-11-enoyl-[acyl-carrier protein] (n-C18:1) => Octadecanoyl-phosphate (n-C18:1) + Acyl carrier protein  (cytoplasm)
   Genes: G_MCV6902224__46__1 and G_MCV6902220__46__1

141. Acylphosphatase (C18:1)
   H2O + Octadecanoyl-phosphate (n-C18:1) => 2 H+ + Octadecenoate (n-C18:1) + Phosphate  (cytoplasm)
   Genes: G_MCV6901654__46__1

142. 2-acyl-glycerophospho-glycerol acyltransferase (n-C18:1)
   Octadecenoate (n-C18:1) + ATP + 2-Acyl-sn-glycero-3-phosphoglycerol (n-C18:1) => Diphosphate + Phosphatidylglycerol (dioctadec-11-enoyl, n-C18:1) + AMP  (cytoplasm)
   Genes: G_MCV6906482__46__1

143. 2-acyl-glycerophospho-ethanolamine acyltransferase (n-C18:1)
   Octadecenoate (n-C18:1) + ATP + 2-Acyl-sn-glycero-3-phosphoethanolamine (n-C18:1) => Phosphatidylethanolamine (dioctadec-11-enoyl, n-C18:1) + Diphosphate + AMP  (cytoplasm)
   Genes: G_MCV6901579__46__1 or G_MCV6904908__46__1 or G_MCV6905879__46__1 or G_MCV6901690__46__1 or G_MCV6906216__46__1 or G_MCV6906482__46__1

144. Diacylglycerol kinase (n-C14:0)
   ATP + 1,2-Diacyl-sn-glycerol (ditetradecanoyl, n-C14:0) => H+ + ADP + 1,2-ditetradecanoyl-sn-glycerol 3-phosphate  (cytoplasm)
   Genes: G_MCV6901358__46__1

145. Diacylglycerol kinase (n-C16:0), EC 2.7.1.107
   ATP + 1,2-Diacyl-sn-glycerol (dihexadecanoyl, n-C16:0) => 1,2-dihexadecanoyl-sn-glycerol 3-phosphate + H+ + ADP  (cytoplasm)
   Genes: G_MCV6901358__46__1

146. Diacylglycerol kinase (n-C14:1)
   ATP + 1,2-Diacyl-sn-glycerol (ditetradec-7-enoyl, n-C14:1) => H+ + 1,2-ditetradec-7-enoyl-sn-glycerol 3-phosphate + ADP  (cytoplasm)
   Genes: G_MCV6901358__46__1

147. Diacylglycerol kinase (n-C16:1)
   ATP + 1,2-Diacyl-sn-glycerol (dihexadec-9-enoyl, n-C16:1) => H+ + ADP + 1,2-dihexadec-9-enoyl-sn-glycerol 3-phosphate  (cytoplasm)
   Genes: G_MCV6901358__46__1

148. Diacylglycerol kinase (n-C18:0)
   ATP + 1,2-Diacyl-sn-glycerol (dioctadecanoyl, n-C18:0) => H+ + ADP + 1,2-dioctadecanoyl-sn-glycerol 3-phosphate  (cytoplasm)
   Genes: G_MCV6901358__46__1

149. Diacylglycerol kinase (n-C18:1)
   ATP + 1,2-Diacyl-sn-glycerol (dioctadec-11-enoyl, n-C18:1) => H+ + 1,2-dioctadec-11-enoyl-sn-glycerol 3-phosphate + ADP  (cytoplasm)
   Genes: G_MCV6901358__46__1

150. Aldose reductase (acetol)
   H+ + NADH + Acetol cytosol => NAD+ + (R)-Propane-1,2-diol  (cytoplasm)
   Genes: G_MCV6905724__46__1

Subsystem: Glycerophospholipid metabolism